KBase model GCF_900011245.1: Butanoate metabolism
Organism: Bradyrhizobium sp.
3 reactions and 27 genes.
The model file names no subsystems; reactions are grouped by the subsystem or pathway that their identifiers have in BiGG, VMH, KEGG or MetaCyc, so a group may be only a fragment of its pathway.

- NAD + ACTN <-> NADH + H+ + DTYL in the cytosol. Acetoin:NAD+ oxidoreductase (EC 1.1.1.-, 1.1.1.304, 1.1.1.5), encoded by BN2626_RS02015.
- NAD + D-Malate -> NADH + CO2 + Pyruvate in the cytosol. (R)-Malate:NAD+ oxidoreductase (decarboxylating) (EC 1.1.1.83), encoded by BN2626_RS24745 and BN2626_RS08570.
- ATP + CoA + Acetoacetate -> PPi + AMP + H+ + Acetoacetyl-CoA in the cytosol. Acetoacetate:CoA ligase (AMP-forming) (EC 6.2.1.16), encoded by BN2626_RS33270 or (BN2626_RS15970 and BN2626_RS20285 and BN2626_RS08405 and BN2626_RS01695 and BN2626_RS15610 and BN2626_RS16215 and BN2626_RS34940 and BN2626_RS08420 and BN2626_RS35620 and BN2626_RS03170 and BN2626_RS15510 and BN2626_RS20040 and BN2626_RS27655 and BN2626_RS34875 and BN2626_RS23650 and BN2626_RS16160 and BN2626_RS33085 and BN2626_RS13085 and BN2626_RS19770 and BN2626_RS04925 and BN2626_RS05760 and BN2626_RS28905 and BN2626_RS24670).